One subsystem of Path2Models BMID000000141196, a genome-scale metabolic model of Frankia sp. (strain CcI3): 16 reactions and 15 genes.
The model assigns no subsystems; reactions are grouped by the KEGG pathway of their KEGG reaction, so a group may be only a fragment of its pathway. Arrows are two-way because the pipeline did not curate directions.

- H2O + pyridoxamine 5'-phosphate(1-) + dioxygen ⇌ NH4(+) + pyridoxal 5'-phosphate + hydrogen peroxide in the intracellular. Pyridoxamine-5'-phosphate:oxygen oxidoreductase (deaminating) (EC 1.4.3.5), encoded by Francci3_0079 or MetaCyc_GI1F_1527_MONOMER or MetaCyc_GI1F_2145_MONOMER or MetaCyc_GI1F_2705_MONOMER or MetaCyc_GI1F_3966_MONOMER or MetaCyc_GI1F_4312_MONOMER or MetaCyc_GI1F_80_MONOMER.
- H2O + dioxygen + pyridoxaminium(1+) ⇌ NH4(+) + hydrogen peroxide + pyridoxal in the intracellular. Pyridoxamine:oxygen oxidoreductase (deaminating) (EC 1.4.3.5), encoded by Francci3_0079.
- dioxygen + pyridoxine ⇌ hydrogen peroxide + pyridoxal in the intracellular. Pyridoxine:oxygen oxidoreductase (deaminating) (EC 1.1.3.12, 1.4.3.5), encoded by Francci3_0079.
- H(+) + pyridoxal + NADPH ⇌ pyridoxine + NADP(+) in the intracellular. Pyridoxine:NADP+ 4-oxidoreductase (EC 1.1.1.65), encoded by Francci3_0079.
- H(+) + pyridoxine 5'-phosphate(2-) + ADP ⇌ ATP + pyridoxine in the intracellular. ATP:pyridoxine 5'-phosphotransferase (EC 2.7.1.-, 2.7.1.35), no gene assigned.
- H(+) + pyridoxal 5'-phosphate + ADP ⇌ ATP + pyridoxal in the intracellular. ATP:pyridoxal 5'-phosphotransferase (EC 2.7.1.35), no gene assigned.
- H(+) + pyridoxal 5'-phosphate + 3 H2O + L-glutamate + phosphate ⇌ D-ribulose 5-phosphate(2-) + L-glutamine zwitterion + D-glyceraldehyde 3-phosphate in the intracellular. Pyridoxal 5-phosphate synthase (EC 4.3.3.6), encoded by Francci3_1367 or Francci3_1366.
- dioxygen + pyridoxine 5'-phosphate(2-) ⇌ pyridoxal 5'-phosphate + hydrogen peroxide in the intracellular. Pyridoxine 5-phosphate:oxygen oxidoreductase (EC 1.4.3.5), encoded by Francci3_0079 or MetaCyc_GI1F_80_MONOMER.
- 2 H(+) + (2S)-2-amino-3-oxo-4-(phosphonatooxy)butanoate ⇌ 3-ammonio-2-oxopropyl phosphate(1-) + CO(2) in the intracellular. R07406 (EC 1.1.1.262), no gene assigned.
- H(+) + 2 H2O + pyridoxine 5'-phosphate(2-) + phosphate ⇌ 3-ammonio-2-oxopropyl phosphate(1-) + 1-deoxy-D-xylulose 5-phosphate(2-) in the intracellular. pyridoxine 5'-phosphate synthase (EC 2.6.99.2), no gene assigned.
- H(+) + pyridoxamine 5'-phosphate(1-) + ADP ⇌ ATP + pyridoxaminium(1+) in the intracellular. ATP:pyridoxal 5'-phosphotransferase (EC 2.7.1.35), no gene assigned.
- H2O + 4-(phosphonooxy)-L-threonine ⇌ 4-hydroxy-L-threonine + phosphate in the intracellular. O-Phospho-4-hydroxy-L-threonine phospho-lyase (adding water) (EC 4.2.3.1), encoded by Francci3_3724 or Francci3_4397.
- 2-oxoglutarate + 4-(phosphonooxy)-L-threonine ⇌ (R)-3-hydroxy-2-oxo-4-(phosphonatoooxy)butanoate + L-glutamate in the intracellular. O-Phospho-4-hydroxy-L-threonine:2-oxoglutarate aminotransferase (EC 2.6.1.52), encoded by Francci3_0082 or MetaCyc_GI1F_83_MONOMER.
- H(+) + NADH(2-) + (R)-3-hydroxy-2-oxo-4-(phosphonatoooxy)butanoate ⇌ 4-O-phosphonato-D-erythronate(3-) + NAD(+) in the intracellular. 4-phospho-D-erythronate:NAD+ 2-oxidoreductase (EC 1.1.1.290), encoded by MetaCyc_GI1F_3682_MONOMER.
- H2O + D-erythrose 4-phosphate(2-) + NAD(+) ⇌ 2 H(+) + NADH(2-) + 4-O-phosphonato-D-erythronate(3-) in the intracellular. D-erythrose 4-phosphate:NAD+ oxidoreductase (EC 1.2.1.72), encoded by MetaCyc_GI1F_4076_MONOMER.
- 2 H(+) + NADH(2-) + (2S)-2-amino-3-oxo-4-(phosphonatooxy)butanoate ⇌ 4-(phosphonooxy)-L-threonine + NAD(+) in the intracellular. NAD-dependent threonine 4-phosphate dehydrogenase (EC 1.1.1.262), no gene assigned.

Subsystem: Vitamin B6 metabolism